Pathway: Alanine, aspartate and glutamate metabolism - Streptococcus pyogenes MGAS315 (serotype M3)
KEGG pathway spg00250
Organism: Streptococcus pyogenes MGAS315 (serotype M3) (Prokaryotes > Bacteria > Bacilli > Streptococcus)
The steps and any description are KEGG's general ones. This genome's genes are matched to them by orthology.
Class: Metabolism > Amino acid metabolism

## Reactions
  Succinate semialdehyde => Succinate. Succinate semialdehyde + NAD+ + H2O <=> Succinate + NADH + H+ (R00713, EC 1.2.1.16). Catalysed by succinate-semialdehyde dehydrogenase / glutarate-semialdehyde dehydrogenase: SpyM3_0748.
  Succinate semialdehyde => Succinate. Succinate semialdehyde + NADP+ + H2O <=> Succinate + NADPH + H+ (R00714, EC 1.2.1.16, 1.2.1.79). Catalysed by succinate-semialdehyde dehydrogenase / glutarate-semialdehyde dehydrogenase: SpyM3_0748.
  L-Glutamate => L-Glutamine. ATP + L-Glutamate + Ammonia <=> ADP + Orthophosphate + L-Glutamine (R00253, EC 6.3.1.2). Catalysed by glutamine synthetase: glnA (SpyM3_1621).
  L-Glutamine => Ammonia + L-Glutamate. L-Glutamine + H2O <=> L-Glutamate + Ammonia (R00256, EC 6.3.5.5). Catalysed by carbamoyl-phosphate synthase large subunit: carB (SpyM3_0562); carbamoyl-phosphate synthase small subunit: carA (SpyM3_0561).
  L-Glutamine => Carbamoyl phosphate. 2 ATP + L-Glutamine + HCO3- + H2O <=> 2 ADP + Orthophosphate + L-Glutamate + Carbamoyl phosphate (R00575, EC 6.3.5.5). Catalysed by carbamoyl-phosphate synthase large subunit: carB; carbamoyl-phosphate synthase small subunit: carA.
  L-Glutamine => D-Glucosamine 6-phosphate. L-Glutamine + D-Fructose 6-phosphate <=> L-Glutamate + D-Glucosamine 6-phosphate (R00768, EC 2.6.1.16). Catalysed by glutamine---fructose-6-phosphate transaminase (isomerizing): glmS (SpyM3_0910).
  L-Glutamine => 5-Phosphoribosylamine. 5-Phosphoribosylamine + Diphosphate + L-Glutamate <=> L-Glutamine + 5-Phospho-alpha-D-ribose 1-diphosphate + H2O (R01072, EC 2.4.2.14). Catalysed by amidophosphoribosyltransferase: purF (SpyM3_0021).
  L-Alanine <=> Pyruvate. L-Alanine + 2-Oxoglutarate <=> Pyruvate + L-Glutamate (R00258, EC 2.6.1.2). Catalysed by alanine-synthesizing transaminase: SpyM3_1545.
  L-Aspartate => L-Asparagine. ATP + L-Aspartate + Ammonia <=> AMP + Diphosphate + L-Asparagine (R00483, EC 6.3.1.1). Catalysed by aspartate--ammonia ligase: asnA (SpyM3_1190).
  L-Asparagine => L-Aspartate. L-Asparagine + H2O <=> L-Aspartate + Ammonia (R00485, EC 3.5.1.1). Catalysed by L-asparaginase: asnB (SpyM3_1548).
  L-Asparagine => 2-Oxosuccinamate. L-Asparagine + 2-Oxo acid <=> 2-Oxosuccinamate + L-Amino acid (R01346, EC 2.6.1.14). Catalysed by asparagine---oxo-acid transaminase: aspC (SpyM3_0460).
  L-Aspartate => N6-(1,2-Dicarboxyethyl)-AMP. GTP + IMP + L-Aspartate <=> GDP + Orthophosphate + N6-(1,2-Dicarboxyethyl)-AMP (R01135, EC 6.3.4.4). Catalysed by adenylosuccinate synthase: purA (SpyM3_0125).
  N6-(1,2-Dicarboxyethyl)-AMP => Fumarate. N6-(1,2-Dicarboxyethyl)-AMP <=> Fumarate + AMP (R01083, EC 4.3.2.2). Catalysed by adenylosuccinate lyase: purB (SpyM3_0030).
  L-Aspartate => N-Carbamoyl-L-aspartate. Carbamoyl phosphate + L-Aspartate <=> Orthophosphate + N-Carbamoyl-L-aspartate (R01397, EC 2.1.3.2). Catalysed by aspartate carbamoyltransferase catalytic subunit: pyrB (SpyM3_0560).

## Compounds on the reference map, across all species
Ammonia; Pyruvate; L-Glutamate; 2-Oxoglutarate; Oxaloacetate; L-Alanine; Succinate; L-Aspartate; L-Glutamine; Fumarate; L-Asparagine; Citrate; Carbamoyl phosphate; Succinate semialdehyde; 4-Aminobutanoate; D-Glucosamine 6-phosphate; D-Aspartate; N-Carbamoyl-L-aspartate; 2-Oxoglutaramate; N-Acetyl-L-aspartate; 2-Oxosuccinamate; 5-Phosphoribosylamine; N-(L-Arginino)succinate; N6-(1,2-Dicarboxyethyl)-AMP; (S)-1-Pyrroline-5-carboxylate; N-Acetylaspartylglutamate; beta-Citryl-L-glutamate; N-Acetylaspartylglutamylglutamate
